A KEGG organism pathway
Organism: Candidatus Karelsulcia muelleri SMDSEM (Prokaryotes > Bacteria > Bacteroidota > Karelsulcia)
The steps and any description are KEGG's general ones. This genome's genes are matched to them by orthology.

[Genes]
  rpoB (SMDSEM_061): DNA-directed RNA polymerase beta subunit [K03043; EC 2.7.7.6]
  rpoC (SMDSEM_060): DNA-directed RNA polymerase subunit beta' [K03046; EC 2.7.7.6]
  rpoA (SMDSEM_257): DNA-directed RNA polymerase, alpha subunit [K03040; EC 2.7.7.6]

The pathway described above: RNA polymerase - Candidatus Karelsulcia muelleri SMDSEM
KEGG pathway sms03020
Class: Genetic Information Processing > Transcription
